iPfal17 (maureencarey/paradigm): Cofactors CoABiosynthesis
Organism: an organism or community that the file does not name
8 reactions and 8 genes.

reaction | equation | compartment | EC | gene rule | PMID
dephospho-CoA kinase | ATP + Dephospho_CoA → ADP + Coenzyme_A + H | apicoplast | 2.7.1.24 | PF14_0415 | -
Acyl-carrier protein synthase | Coenzyme_A + apoACP → acyl carrier protein + H + pap | apicoplast | 2.7.8.7 | PFD0980w | -
PNTH | H2O + pnte ⇌ R_Pantothenate + 2aeth | cytoplasm | 3.5.1.92 | - | -
pantothenate kinase | ATP + R_Pantothenate → D 4 Phosphopantothenate + ADP + H | cytoplasm | 2.7.1.33 | (PF14_0200) or (PF14_0354) | -
phosphopantothenate-cysteine ligase | D 4 Phosphopantothenate + CTP + L_Cysteine → N R 4 Phosphopantothenoyl L cysteine + CMP + H + Diphosphate | cytoplasm | 6.3.2.5 | (PF11_0036) or (PFD0610w) | -
Phosphopantothenoylcysteine decarboxylase | N R 4 Phosphopantothenoyl L cysteine + H → CO2 + Pantetheine 4 phosphate | cytoplasm | 4.1.1.36 | MAL8P1_81 | -
pantetheine-phosphate adenylyltransferase | ATP + H + Pantetheine 4 phosphate → Dephospho_CoA + Diphosphate | cytoplasm | 2.7.7.3 | PF07_0018 | -
PNTK2 | ATP + pnte → ADP + Pantetheine 4 phosphate | cytoplasm | 2.7.1.33 | PF14_0200 | -

Genes: PF14_0415, PF14_0200, PF14_0354, MAL8P1_81, PF11_0036, PFD0610w, PF07_0018, PFD0980w